One subsystem of M_xanthus_model_V3 (BondonMickael/M_xanthus-E_coli-Predation), a genome-scale metabolic model of an organism or community that the file does not name: 28 reactions and 31 genes.
The model file names no subsystems; reactions are grouped by the subsystem or pathway that their identifiers have in BiGG, VMH, KEGG or MetaCyc, so a group may be only a fragment of its pathway.

1. ornithine transport via ABC system [c], EC 3.6.3.21
   ATP [cytosol] + H2O [cytosol] + Ornithine [extracellular space] -> ADP [cytosol] + H+ [cytosol] + Ornithine [cytosol] + Phosphate [cytosol]
   Genes: MXAN_5502
   Rhea 29884; MetaNetX MNXR102222

2. 4-Hydroxybenzoate transport via proton symport
   4-Hydroxybenzoate [extracellular space] + H+ [extracellular space] <-> 4-Hydroxybenzoate [cytosol] + H+ [cytosol]
   Genes: MXAN_5760
   MetaNetX MNXR105109

3. D-glucosamine transport via PEP:Pyr PTS
   GLUM [extracellular space] + Phosphoenolpyruvate [cytosol] -> D-Glucosamine phosphate [cytosol] + Pyruvate [cytosol]
   Genes: MXAN_6530
   MetaNetX MNXR100034 Closed in the default model.

4. maltose transport via PEP:Pyr PTS
   Maltose [extracellular space] + Phosphoenolpyruvate [cytosol] <-> maltose-6-phosphate [cytosol] + Pyruvate [cytosol]
   Genes: MXAN_6530
   MetaNetX MNXR101363

5. Galactitol transport via PEP:Pyr PTS
   Dulcose [extracellular space] + Phosphoenolpyruvate [cytosol] <-> Galactitol 1-phosphate [cytosol] + Pyruvate [cytosol]
   Genes: MXAN_6530
   MetaNetX MNXR100018

6. arbutin transport via PEP:Pyr PTS
   Ursin [extracellular space] + Phosphoenolpyruvate [cytosol] <-> Arbutin-6P [cytosol] + Pyruvate [cytosol]
   Genes: MXAN_6530
   MetaNetX MNXR95932

7. D-mannose transport via PEP:Pyr PTS
   D-Mannose [extracellular space] + Phosphoenolpyruvate [cytosol] <-> D-mannose-6-phosphate [cytosol] + Pyruvate [cytosol]
   Genes: MXAN_6534 and MXAN_6530 and MXAN_6533 and MXAN_6532 and MXAN_6535
   MetaNetX MNXR138580

8. trehalose transport via PEP:Pyr PTS
   Phosphoenolpyruvate [cytosol] + TRHL [extracellular space] <-> Pyruvate [cytosol] + Trehalose 6-phosphate [cytosol]
   Genes: MXAN_6530
   MetaNetX MNXR104931

9. nonpolar-amino-acid-transporting ATPase [c], EC 3.6.3.22
   ATP [cytosol] + H2O [cytosol] + L-Leucine [extracellular space] -> ADP [cytosol] + H+ [cytosol] + L-Leucine [cytosol] + Phosphate [cytosol]
   Genes: MXAN_6661 and MXAN_1151 and MXAN_1706 and MXAN_1262 and MXAN_6664 and MXAN_1763 and MXAN_6245 and MXAN_6662 and MXAN_6663 and MXAN_5999 and MXAN_6665
   MetaNetX MNXR101054

10. oligopeptide-transporting ATPase [c], EC 3.6.3.23
   ATP [cytosol] + Cys-Gly [extracellular space] + H2O [cytosol] -> ADP [cytosol] + Cys-Gly [cytosol] + H+ [cytosol] + Phosphate [cytosol]
   Genes: MXAN_6456
   MetaNetX MNXR96656 Closed in the default model.

11. nonpolar-amino-acid-transporting ATPase [c], EC 3.6.3.22
   ATP [cytosol] + H2O [cytosol] + L-Methionine [extracellular space] -> ADP [cytosol] + H+ [cytosol] + L-Methionine [cytosol] + Phosphate [cytosol]
   Genes: MXAN_0968 and MXAN_0966 and MXAN_0967 and MXAN_3911
   MetaNetX MNXR101489

12. ATP phosphohydrolase (polar-amino-acid-importing) [c], EC 3.6.3.21
   ATP [cytosol] + H2O [cytosol] + L-Lysine [extracellular space] -> ADP [cytosol] + H+ [cytosol] + L-Lysine [cytosol] + Phosphate [cytosol]
   Genes: MXAN_5502
   Rhea 29888; MetaNetX MNXR101265

13. ATP phosphohydrolase (disaccharide-importing) [c], EC 3.6.3.18
   ATP [cytosol] + H2O [cytosol] + Amylotriose [extracellular space] -> ADP [cytosol] + H+ [cytosol] + Amylotriose [cytosol] + Phosphate [cytosol]
   Genes: MXAN_5377 and MXAN_7225
   MetaNetX MNXR138570, MNXR142139

14. acetoacetate transport via proton symport
   Acetoacetate [extracellular space] + H+ [extracellular space] -> Acetoacetate [cytosol] + H+ [cytosol]
   Genes: MXAN_0704
   MetaNetX MNXR95207 Closed in the default model.

15. Butyrate transport via proton symport, reversible [c]
   Butyrate [extracellular space] + H+ [extracellular space] -> Butyrate [cytosol] + H+ [cytosol]
   Genes: MXAN_0704
   MetaNetX MNXR134978 Closed in the default model.

16. D-glucose transport via PEP:Pyr PTS [c]
   D-Glucose [extracellular space] + Phosphoenolpyruvate [cytosol] -> D-glucose-6-phosphate [cytosol] + Pyruvate [cytosol]
   Genes: MXAN_6530 and MXAN_6531 and MXAN_1066
   MetaNetX MNXR100237

17. nonpolar-amino-acid-transporting ATPase [c], EC 3.6.3.22
   ATP [cytosol] + H2O [cytosol] + L-Valine [extracellular space] -> ADP [cytosol] + H+ [cytosol] + Phosphate [cytosol] + L-Valine [cytosol]
   Genes: MXAN_6661 and MXAN_1151 and MXAN_1706 and MXAN_1262 and MXAN_6664 and MXAN_1763 and MXAN_6245 and MXAN_6662 and MXAN_6663 and MXAN_5999
   MetaNetX MNXR105187

18. Adenosylcobalamin transport via ABC system (periplasm), EC 3.6.3.33
   Calomide [extracellular space] + ATP [cytosol] + H2O [cytosol] -> Calomide [cytosol] + ADP [cytosol] + H+ [cytosol] + Phosphate [cytosol]
   Genes: MXAN_6576 and MXAN_6575
   MetaNetX MNXR138018

19. D-alanyl-D-alanine (DalaDala) transport via ABC system (periplasm), EC 3.6.3.23
   Ala-Ala [extracellular space] + ATP [cytosol] + H2O [cytosol] -> ADP [cytosol] + Ala-Ala [cytosol] + H+ [cytosol] + Phosphate [cytosol]
   Genes: MXAN_6456
   MetaNetX MNXR95677

20. Cob(1)alamin transport via ABC system (periplasm), EC 3.6.3.33
   ATP [cytosol] + Cbl [extracellular space] + H2O [cytosol] -> ADP [cytosol] + Cbl [cytosol] + H+ [cytosol] + Phosphate [cytosol]
   Genes: MXAN_6576 and MXAN_6575
   MetaNetX MNXR96471, MNXR135737

21. maltohexaose transport via ABC system (periplasm)
   ATP [cytosol] + H2O [cytosol] + Maltohexaose [extracellular space] -> ADP [cytosol] + H+ [cytosol] + Maltohexaose [cytosol] + Phosphate [cytosol]
   Genes: MXAN_5377 and MXAN_7225
   MetaNetX MNXR138566

22. L-threonine efflux transport via proton antiport (periplasm)
   H+ [extracellular space] + L-Threonine [cytosol] -> H+ [cytosol] + L-Threonine [extracellular space]
   Genes: MXAN_0155
   MetaNetX MNXR104851

23. L-homoserineserine efflux via proton symport
   H+ [extracellular space] + L-Homoserine [cytosol] -> H+ [cytosol] + L-Homoserine [extracellular space]
   Genes: MXAN_0155
   Rhea 35028; MetaNetX MNXR100676

24. pyruvate reversible transport via proton symport [c]
   H+ [extracellular space] + Pyruvate [extracellular space] -> H+ [cytosol] + Pyruvate [cytosol]
   MetaNetX MNXR103385 Closed in the default model.

25. formate transport in via proton symport
   Formate [extracellular space] + H+ [extracellular space] <-> Formate [cytosol] + H+ [cytosol]
   MetaNetX MNXR99621

26. CO2 transporter via diffusion [c]
   CO2 [extracellular space] <-> CO2 [cytosol]
   MetaNetX MNXR96810

27. spermidine transport via ABC system, EC 3.6.3.31
   ATP [cytosol] + H2O [cytosol] + Spermidine [extracellular space] -> ADP [cytosol] + H+ [cytosol] + Phosphate [cytosol] + Spermidine [cytosol]
   MetaNetX MNXR104494

28. manganese transport in via proton symport, EC 2.A.55.-.-
   H+ [extracellular space] + Mn2+ [extracellular space] -> H+ [cytosol] + Mn2+ [cytosol]
   MetaNetX MNXR101681

Genes: MXAN_5502, MXAN_5760, MXAN_6530, MXAN_6661, MXAN_1151, MXAN_1706, MXAN_1262, MXAN_6664, MXAN_1763, MXAN_6245, MXAN_6662, MXAN_6663, MXAN_5999, MXAN_6665, MXAN_6456, MXAN_0968, MXAN_0966, MXAN_0967, MXAN_3911, MXAN_5377, MXAN_7225, MXAN_6534, MXAN_6533, MXAN_6532, MXAN_6535, MXAN_0704, MXAN_6531, MXAN_1066, MXAN_6576, MXAN_6575, MXAN_0155

Subsystem: Transport, Inner Membrane